Nucleotide metabolism - Cervus canadensis (wapiti)
KEGG pathway ccad01232
Organism: Cervus canadensis (wapiti) (Eukaryotes > Animals > Mammals > Artiodactyla)
Derived from the reference map by orthology, which does not show that the pathway is active here.
Class: Pathway map

## Deoxyribonucleotide biosynthesis, ADP/GDP/CDP/UDP => dATP/dGTP/dCTP/dUTP (module M00053, complete in this genome)
Step 1: ADP => dADP. dADP + Thioredoxin disulfide + H2O <=> Thioredoxin + ADP (R02017, EC 1.17.4.1). Catalysed by ribonucleoside-diphosphate reductase subunit M1: RRM1 (122449759); ribonucleoside-diphosphate reductase subunit M2: RRM2 (122442076), RRM2B (122451197).
Step 2: dADP <=> dATP. ATP + dADP <=> ADP + dATP (R01137, EC 2.7.4.6). Catalysed by nucleoside-diphosphate kinase: NME6 (122424260), 122424262, NME3 (122432941), NME4 (122433490), NME2 (122443600), NME1 (122443611), NME7 (122452595); adenylate/nucleoside-diphosphate kinase: AK9 (122422728).
Step 3: New starting compound: GDP => dGDP. dGDP + Thioredoxin disulfide + H2O <=> GDP + Thioredoxin (R02019, EC 1.17.4.1). Catalysed by ribonucleoside-diphosphate reductase subunit M1: RRM1; ribonucleoside-diphosphate reductase subunit M2: RRM2, RRM2B.
Step 4: dGDP <=> dGTP. ATP + dGDP <=> ADP + dGTP (R01857, EC 2.7.4.6). Catalysed by nucleoside-diphosphate kinase: NME6, 122424262, NME3, NME4, NME2, NME1, NME7; adenylate/nucleoside-diphosphate kinase: AK9.
Step 5: New starting compound: CDP => dCDP. dCDP + Thioredoxin disulfide + H2O <=> Thioredoxin + CDP (R02024, EC 1.17.4.1). Catalysed by ribonucleoside-diphosphate reductase subunit M1: RRM1; ribonucleoside-diphosphate reductase subunit M2: RRM2, RRM2B.
Step 6: dCDP <=> dCTP. ATP + dCDP <=> ADP + dCTP (R02326, EC 2.7.4.6). Catalysed by nucleoside-diphosphate kinase: NME6, 122424262, NME3, NME4, NME2, NME1, NME7; adenylate/nucleoside-diphosphate kinase: AK9.
Step 7: New starting compound: UDP <=> dUDP. dUDP + Thioredoxin disulfide + H2O <=> Thioredoxin + UDP (R02018, EC 1.17.4.1). Catalysed by ribonucleoside-diphosphate reductase subunit M1: RRM1; ribonucleoside-diphosphate reductase subunit M2: RRM2, RRM2B.
Step 8: dUDP <=> dUTP. ATP + dUDP <=> ADP + dUTP (R02331, EC 2.7.4.6). Catalysed by nucleoside-diphosphate kinase: NME6, 122424262, NME3, NME4, NME2, NME1, NME7; adenylate/nucleoside-diphosphate kinase: AK9.

## Adenine ribonucleotide degradation, AMP => Urate (module M00958, complete in this genome)
Step 1: AMP => IMP. AMP + H2O <=> IMP + Ammonia (R00181, EC 3.5.4.6). Catalysed by AMP deaminase: AMPD1 (122435932), AMPD2 (122436578), AMPD3 (122449971).
Step 2: IMP => Inosine. IMP + H2O <=> Inosine + Orthophosphate (R01126, EC 3.1.3.5). Catalysed by 5'-nucleotidase: NT5C (122436593), NT5C1A (122437176), 122442041, NT5DC4 (122442486), NT5M (122443836), NT5C2 (122445952); 5'-nucleotidase: NT5E (122422589).
Step 3: From the substrate of step 1: AMP => Adenosine. AMP + H2O <=> Adenosine + Orthophosphate (R00183, EC 3.1.3.5). Catalysed by 5'-nucleotidase: NT5C, NT5C1A, 122442041, NT5DC4, NT5M, NT5C2; 5'-nucleotidase: NT5E.
Step 4: Adenosine => Inosine. Adenosine + H2O <=> Inosine + Ammonia (R01560, EC 3.5.4.4). Catalysed by adenosine deaminase: ADA (122448038); purine-nucleoside/S-methyl-5'-thioadenosine phosphorylase / adenosine deaminase: LACC1 (122447414); adenosine deaminase CECR1: ADA2 (122423794).
Step 5: Inosine <=> Hypoxanthine. Inosine + Orthophosphate <=> Hypoxanthine + alpha-D-Ribose 1-phosphate (R01863, EC 2.4.2.1). Catalysed by purine-nucleoside phosphorylase: PNP (122443316); purine-nucleoside/S-methyl-5'-thioadenosine phosphorylase / adenosine deaminase: LACC1.
Step 6: Hypoxanthine => Xanthine. Hypoxanthine + NAD+ + H2O <=> Xanthine + NADH + H+ (R01768, EC 1.17.1.4). Catalysed by xanthine dehydrogenase/oxidase: XDH (122441533). Alternatively: Hypoxanthine + Oxygen + H2O <=> Xanthine + Hydrogen peroxide (R01769, EC 1.17.3.2). Catalysed by xanthine dehydrogenase/oxidase: XDH.
Step 7: Xanthine => Urate. Xanthine + NAD+ + H2O <=> Urate + NADH + H+ (R02103, EC 1.17.1.4). Catalysed by xanthine dehydrogenase/oxidase: XDH. Alternatively: Xanthine + H2O + Oxygen <=> Urate + Hydrogen peroxide (R02107, EC 1.17.3.2). Catalysed by xanthine dehydrogenase/oxidase: XDH.

## Pyrimidine deoxyribonucleotide biosynthesis, UDP => dTTP (module M00938, complete in this genome)
Step 1: UDP <=> dUDP. Reaction R02018 (RRM1, RRM2, RRM2B), as in step 7 of module M00053.
Step 2: dUDP <=> dUTP. Reaction R02331 (NME6, 122424262, NME3, NME4, NME2, NME1, NME7, AK9), as in step 8 of module M00053.
Step 3: dUTP => dUMP. dUTP + H2O <=> dUMP + Diphosphate (R02100, EC 3.6.1.23). Catalysed by dUTP diphosphatase: DUT (122443636).
Step 4: dUMP => dTMP. dUMP + 5,10-Methylenetetrahydrofolate <=> Dihydrofolate + dTMP (R02101, EC 2.1.1.45). Catalysed by thymidylate synthase: TYMS (122425596).
Step 5: dTMP => dTDP. ATP + dTMP <=> ADP + dTDP (R02094, EC 2.7.4.9). Catalysed by dTMP kinase: DTYMK (122437344).
Step 6: dTDP <=> dTTP. ATP + dTDP <=> ADP + dTTP (R02093, EC 2.7.4.6). Catalysed by nucleoside-diphosphate kinase: NME6, 122424262, NME3, NME4, NME2, NME1, NME7; adenylate/nucleoside-diphosphate kinase: AK9.

## Adenine ribonucleotide biosynthesis, IMP => ADP,ATP (module M00049, complete in this genome)
Step 1: IMP => N6-(1,2-Dicarboxyethyl)-AMP. GTP + IMP + L-Aspartate <=> GDP + Orthophosphate + N6-(1,2-Dicarboxyethyl)-AMP (R01135, EC 6.3.4.4). Catalysed by adenylosuccinate synthase: ADSS2 (122452178), ADSS1 (122455256).
Step 2: N6-(1,2-Dicarboxyethyl)-AMP => AMP. N6-(1,2-Dicarboxyethyl)-AMP <=> Fumarate + AMP (R01083, EC 4.3.2.2). Catalysed by adenylosuccinate lyase: ADSL (122423616).
Step 3: AMP <=> ADP. ATP + AMP <=> 2 ADP (R00127, EC 2.7.4.3). Catalysed by adenylate kinase: AK7 (122419758), AK2 (122426373), 122431327, AK5 (122436801), AK4 (122436873), AK1 (122442200), AK8 (122442301); adenylate kinase: AK6 (122454247); adenylate/nucleoside-diphosphate kinase: AK9. Alternatively: Nucleoside triphosphate + AMP <=> NDP + ADP (R00333, EC 2.7.4.10). Catalysed by nucleoside-triphosphate--adenylate kinase: AK3 (122452881).
Step 4: ADP <=> ATP. ATP + NDP <=> ADP + Nucleoside triphosphate (R00331, EC 2.7.4.6). Catalysed by nucleoside-diphosphate kinase: NME6, 122424262, NME3, NME4, NME2, NME1, NME7; adenylate/nucleoside-diphosphate kinase: AK9.

## Guanine ribonucleotide biosynthesis, IMP => GDP,GTP (module M00050, complete in this genome)
Step 1: IMP => Xanthosine 5'-phosphate. IMP + NAD+ + H2O <=> Xanthosine 5'-phosphate + NADH + H+ (R01130, EC 1.1.1.205). Catalysed by IMP dehydrogenase: IMPDH2 (122424277), IMPDH1 (122438611).
Step 2: Xanthosine 5'-phosphate => GMP. ATP + Xanthosine 5'-phosphate + Ammonia <=> AMP + Diphosphate + GMP (R01230, EC 6.3.5.2). Catalysed by GMP synthase (glutamine-hydrolysing): GMPS (122445007). Alternatively: ATP + Xanthosine 5'-phosphate + L-Glutamine + H2O <=> AMP + Diphosphate + GMP + L-Glutamate (R01231, EC 6.3.5.2). Catalysed by GMP synthase (glutamine-hydrolysing): GMPS.
Step 3: GMP <=> GDP. ATP + GMP <=> ADP + GDP (R00332, EC 2.7.4.8). Catalysed by guanylate kinase: GUK1 (122440615).
Step 4: GDP <=> GTP. ATP + GDP <=> ADP + GTP (R00330, EC 2.7.4.6). Catalysed by nucleoside-diphosphate kinase: NME6, 122424262, NME3, NME4, NME2, NME1, NME7; adenylate/nucleoside-diphosphate kinase: AK9.

## Pyrimidine ribonucleotide biosynthesis, UMP => UDP/UTP,CDP/CTP (module M00052, complete in this genome)
Step 1: UMP <=> UDP. ATP + UMP <=> ADP + UDP (R00158, EC 2.7.4.14). Catalysed by UMP-CMP kinase: CMPK1 (122437010); UMP-CMP kinase 2, mitochondrial: CMPK2 (122442103).
Step 2: UDP <=> UTP. ATP + UDP <=> ADP + UTP (R00156, EC 2.7.4.6). Catalysed by nucleoside-diphosphate kinase: NME6, 122424262, NME3, NME4, NME2, NME1, NME7; adenylate/nucleoside-diphosphate kinase: AK9.
Step 3: UTP => CTP. ATP + UTP + Ammonia <=> ADP + Orthophosphate + CTP (R00571, EC 6.3.4.2). Catalysed by CTP synthase: CTPS2 (122434778), CTPS1 (122437145). Alternatively: ATP + UTP + L-Glutamine + H2O <=> ADP + Orthophosphate + CTP + L-Glutamate (R00573, EC 6.3.4.2). Catalysed by CTP synthase: CTPS2, CTPS1.
Step 4: CTP <=> CDP. ATP + CDP <=> ADP + CTP (R00570, EC 2.7.4.6). Catalysed by nucleoside-diphosphate kinase: NME6, 122424262, NME3, NME4, NME2, NME1, NME7; adenylate/nucleoside-diphosphate kinase: AK9.

## Guanine ribonucleotide degradation, GMP => Urate (module M00959, complete in this genome)
Step 1: GMP => Guanosine. GMP + H2O <=> Guanosine + Orthophosphate (R01227, EC 3.1.3.5). Catalysed by 5'-nucleotidase: NT5C, NT5C1A, 122442041, NT5DC4, NT5M, NT5C2; 5'-nucleotidase: NT5E.
Step 2: Guanosine <=> Guanine. Guanosine + Orthophosphate <=> Guanine + alpha-D-Ribose 1-phosphate (R02147, EC 2.4.2.1). Catalysed by purine-nucleoside phosphorylase: PNP; purine-nucleoside/S-methyl-5'-thioadenosine phosphorylase / adenosine deaminase: LACC1.
Step 3: Guanine => Xanthine. Guanine + H2O <=> Xanthine + Ammonia (R01676, EC 3.5.4.3). Catalysed by guanine deaminase: GDA (122453160).
Step 4: Xanthine => Urate. Reaction R02103 (XDH), as in step 7 of module M00958. Alternatively: Reaction R02107 (XDH), as in step 7 of module M00958.

## Further reactions
* ADP => AMP. ADP + H2O <=> AMP + Orthophosphate (R00122, EC 3.6.1.5). Catalysed by apyrase: ENTPD3 (122425069), ENTPD8 (122442431), ENTPD1 (122446091).
* Adenine <=> AMP. AMP + Diphosphate <=> Adenine + 5-Phospho-alpha-D-ribose 1-diphosphate (R00190, EC 2.4.2.7). Catalysed by adenine phosphoribosyltransferase: APRT (122420355).
* Hypoxanthine => IMP. IMP + Diphosphate <=> Hypoxanthine + 5-Phospho-alpha-D-ribose 1-diphosphate (R01132, EC 2.4.2.8). Catalysed by hypoxanthine phosphoribosyltransferase: HPRT1 (122434527), 122437104, 122451752.
* GDP => GMP. GDP + H2O <=> GMP + Orthophosphate (R00328, EC 3.6.1.5, 3.6.1.6). Catalysed by apyrase: ENTPD3, ENTPD8, ENTPD1; ectonucleoside triphosphate diphosphohydrolase 5/6: ENTPD5 (122443848), ENTPD6 (122448376); soluble calcium-activated nucleotidase 1: CANT1 (122437863); ectonucleoside triphosphate diphosphohydrolase 4: ENTPD4 (122432073).
* GMP => IMP. IMP + Ammonia + NADP+ <=> GMP + NADPH + H+ (R01134, EC 1.7.1.7). Catalysed by GMP reductase: GMPR (122429587), GMPR2 (122443159).
* Deoxyguanosine => dGMP. ATP + Deoxyguanosine <=> ADP + dGMP (R01967, EC 2.7.1.113). Catalysed by deoxycitidine/deoxyadenosine/deoxyguanosine kinase: DCK (122428328); deoxyguanosine kinase: DGUOK (122441497).
* dGMP => Deoxyguanosine. dGMP + H2O <=> Deoxyguanosine + Orthophosphate (R01968, EC 3.1.3.5, 3.1.3.89). Catalysed by 5'-nucleotidase: NT5C, NT5C1A, 122442041, NT5DC4, NT5M, NT5C2; 5'-deoxynucleotidase: HDDC2 (122422827); 5'-nucleotidase: NT5E.
* Deoxyguanosine <=> Guanine. Deoxyguanosine + Orthophosphate <=> Guanine + 2-Deoxy-D-ribose 1-phosphate (R01969, EC 2.4.2.1). Catalysed by purine-nucleoside phosphorylase: PNP.
* Guanine => GMP. GMP + Diphosphate <=> Guanine + 5-Phospho-alpha-D-ribose 1-diphosphate (R01229, EC 2.4.2.8). Catalysed by hypoxanthine phosphoribosyltransferase: HPRT1, 122437104, 122451752.
* dGMP <=> dGDP. ATP + dGMP <=> ADP + dGDP (R02090, EC 2.7.4.8). Catalysed by guanylate kinase: GUK1.
* CDP => CMP. CDP + H2O <=> CMP + Orthophosphate (R00514, EC 3.6.1.5). Catalysed by apyrase: ENTPD3, ENTPD8, ENTPD1.
* UMP => Uridine. UMP + H2O <=> Uridine + Orthophosphate (R00963, EC 3.1.3.5). Catalysed by 5'-nucleotidase: NT5C, NT5C1A, 122442041, NT5DC4, NT5M, NT5C2; 5'-nucleotidase: NT5E.
* Uridine => UMP. ATP + Uridine <=> ADP + UMP (R00964, EC 2.7.1.48). Catalysed by uridine kinase: UCK2 (122429774), UCK1 (122442289), UCKL1 (122448788).
* Uridine => UMP. GTP + Uridine <=> GDP + UMP (R00968, EC 2.7.1.48). Catalysed by uridine kinase: UCK2, UCK1, UCKL1.
* Uridine <=> Uracil. Uridine + Orthophosphate <=> Uracil + alpha-D-Ribose 1-phosphate (R01876, EC 2.4.2.3). Catalysed by uridine phosphorylase: 122436450, UPP1 (122438062), UPP2 (122453978).
* CMP => Cytidine. CMP + H2O <=> Cytidine + Orthophosphate (R00511, EC 3.1.3.5, 3.1.3.91). Catalysed by 5'-nucleotidase: NT5C, NT5C1A, 122442041, NT5DC4, NT5M, NT5C2; 5'-nucleotidase: NT5E; 7-methylguanosine nucleotidase: NT5C3A (122438407), NT5C3B (122441806).
* Cytidine => CMP. ATP + Cytidine <=> ADP + CMP (R00513, EC 2.7.1.48). Catalysed by uridine kinase: UCK2, UCK1, UCKL1.
* CMP <=> CDP. ATP + CMP <=> ADP + CDP (R00512, EC 2.7.4.14). Catalysed by UMP-CMP kinase: CMPK1; UMP-CMP kinase 2, mitochondrial: CMPK2.
* Cytidine => CMP. GTP + Cytidine <=> GDP + CMP (R00517, EC 2.7.1.48). Catalysed by uridine kinase: UCK2, UCK1, UCKL1.
* Cytidine => Uridine. Cytidine + H2O <=> Uridine + Ammonia (R01878, EC 3.5.4.5). Catalysed by cytidine deaminase: CDA (122426533).
* dCTP => dCMP. dCTP + H2O <=> dCMP + Diphosphate (R01668, EC 3.6.1.12). Catalysed by dCTP diphosphatase: DCTPP1 (122432991).
* dCMP => dUMP. dCMP + H2O <=> dUMP + Ammonia (R01663, EC 3.5.4.12). Catalysed by dCMP deaminase: DCTD (122432430).
* dUMP => dUDP. ATP + dUMP <=> ADP + dUDP (R02098, EC 2.7.4.9). Catalysed by dTMP kinase: DTYMK.
* dUMP => Deoxyuridine. dUMP + H2O <=> Deoxyuridine + Orthophosphate (R02102, EC 3.1.3.5, 3.1.3.89). Catalysed by 5'-nucleotidase: NT5C, NT5C1A, 122442041, NT5DC4, NT5M, NT5C2; 5'-deoxynucleotidase: HDDC2; 5'-nucleotidase: NT5E.
* Deoxyuridine => dUMP. ATP + Deoxyuridine <=> ADP + dUMP (R02099, EC 2.7.1.21). Catalysed by thymidine kinase: TK2 (122420933), TK1 (122437428).
* dCMP => Deoxycytidine. dCMP + H2O <=> Deoxycytidine + Orthophosphate (R01664, EC 3.1.3.5, 3.1.3.89). Catalysed by 5'-nucleotidase: NT5C, NT5C1A, 122442041, NT5DC4, NT5M, NT5C2; 5'-deoxynucleotidase: HDDC2; 5'-nucleotidase: NT5E.
* Deoxycytidine => dCMP. ATP + Deoxycytidine <=> ADP + dCMP (R01666, EC 2.7.1.74). Catalysed by deoxycitidine/deoxyadenosine/deoxyguanosine kinase: DCK.
* dCMP <=> dCDP. ATP + dCMP <=> ADP + dCDP (R01665, EC 2.7.4.14). Catalysed by UMP-CMP kinase: CMPK1; UMP-CMP kinase 2, mitochondrial: CMPK2.
* Deoxycytidine => Deoxyuridine. Deoxycytidine + H2O <=> Deoxyuridine + Ammonia (R02485, EC 3.5.4.5). Catalysed by cytidine deaminase: CDA.
* dTMP => Thymidine. dTMP + H2O <=> Thymidine + Orthophosphate (R01569, EC 3.1.3.5, 3.1.3.89). Catalysed by 5'-nucleotidase: NT5C, NT5C1A, 122442041, NT5DC4, NT5M, NT5C2; 5'-deoxynucleotidase: HDDC2; 5'-nucleotidase: NT5E.
* Thymidine => dTMP. ATP + Thymidine <=> ADP + dTMP (R01567, EC 2.7.1.21). Catalysed by thymidine kinase: TK2, TK1.
* dTDP => dTMP. dTDP + H2O <=> dTMP + Orthophosphate (R02092, EC 3.6.1.5). Catalysed by apyrase: ENTPD3, ENTPD8, ENTPD1.
* dTTP => dTDP. dTTP + H2O <=> dTDP + Orthophosphate (R02095, EC 3.6.1.5). Catalysed by apyrase: ENTPD3, ENTPD8, ENTPD1.
* dTTP => dTMP. dTTP + H2O <=> dTMP + Diphosphate (R11323, EC 3.6.1.9, 3.6.1.-). Catalysed by ectonucleotide pyrophosphatase/phosphodiesterase family member 1/3: ENPP1 (122433963), ENPP3 (122434192); putative bifunctional nucleoside triphosphate pyrophosphatase / methyltransferase: 122434352.
* Adenosine <=> AMP. ATP + Adenosine <=> ADP + AMP (R00185, EC 2.7.1.20). Catalysed by adenosine kinase: ADK (122446377).
* Adenosine <=> Adenine. Adenosine + Orthophosphate <=> Adenine + alpha-D-Ribose 1-phosphate (R01561, EC 2.4.2.1). Catalysed by purine-nucleoside phosphorylase: PNP; purine-nucleoside/S-methyl-5'-thioadenosine phosphorylase / adenosine deaminase: LACC1.
* Xanthine => Xanthosine 5'-phosphate. Xanthosine 5'-phosphate + Diphosphate <=> Xanthine + 5-Phospho-alpha-D-ribose 1-diphosphate (R02142, EC 2.4.2.8). Catalysed by hypoxanthine phosphoribosyltransferase: HPRT1, 122437104, 122451752.
* Xanthosine 5'-phosphate => Xanthosine. Xanthosine 5'-phosphate + H2O <=> Xanthosine + Orthophosphate (R02719, EC 3.1.3.5). Catalysed by 5'-nucleotidase: NT5C, NT5C1A, 122442041, NT5DC4, NT5M, NT5C2; 5'-nucleotidase: NT5E.
* Xanthosine <=> Xanthine. Xanthosine + Orthophosphate <=> Xanthine + alpha-D-Ribose 1-phosphate (R02297, EC 2.4.2.1). Catalysed by purine-nucleoside phosphorylase: PNP.
* ATP => ADP. ATP + H2O <=> ADP + Orthophosphate (R00086, EC 3.6.1.15, 3.6.1.5, 3.6.1.-). Catalysed by adenosinetriphosphatase: ENTPD2 (122442408); apyrase: ENTPD3, ENTPD8, ENTPD1; nucleoside-triphosphatase: NTPCR (122446643).
* ATP => AMP. ATP + H2O <=> AMP + Diphosphate (R00087, EC 3.6.1.9). Catalysed by ectonucleotide pyrophosphatase/phosphodiesterase family member 1/3: ENPP1, ENPP3.
* GTP => GDP. GTP + H2O <=> GDP + Orthophosphate (R00335, EC 3.6.1.5). Catalysed by apyrase: ENTPD3, ENTPD8, ENTPD1.
* GTP => GMP. GTP + H2O <=> GMP + Diphosphate (R00426, EC 3.6.1.9). Catalysed by ectonucleotide pyrophosphatase/phosphodiesterase family member 1/3: ENPP1, ENPP3.
* UTP => UDP. UTP + H2O <=> UDP + Orthophosphate (R00159, EC 3.6.1.5). Catalysed by apyrase: ENTPD3, ENTPD8, ENTPD1.
* UTP => UMP. UTP + H2O <=> UMP + Diphosphate (R00662, EC 3.6.1.9, 3.6.1.-). Catalysed by ectonucleotide pyrophosphatase/phosphodiesterase family member 1/3: ENPP1, ENPP3; putative bifunctional nucleoside triphosphate pyrophosphatase / methyltransferase: 122434352.
* CTP => CMP. CTP + H2O <=> CMP + Diphosphate (R00515, EC 3.6.1.9, 3.6.1.-). Catalysed by ectonucleotide pyrophosphatase/phosphodiesterase family member 1/3: ENPP1, ENPP3; putative bifunctional nucleoside triphosphate pyrophosphatase / methyltransferase: 122434352.
* CTP => CDP. CTP + H2O <=> CDP + Orthophosphate (R00569, EC 3.6.1.5). Catalysed by apyrase: ENTPD3, ENTPD8, ENTPD1.
* XTP => Xanthosine 5'-phosphate. XTP + H2O <=> Xanthosine 5'-phosphate + Diphosphate (R02720, EC 3.6.1.66). Catalysed by XTP/dITP diphosphohydrolase: ITPA (122448304).
* dIDP <=> dITP. ATP + dIDP <=> ADP + dITP (R03530, EC 2.7.4.6). Catalysed by nucleoside-diphosphate kinase: NME6, 122424262, NME3, NME4, NME2, NME1, NME7; adenylate/nucleoside-diphosphate kinase: AK9.
* dITP => 2'-Deoxyinosine 5'-phosphate. dITP + H2O <=> 2'-Deoxyinosine 5'-phosphate + Diphosphate (R03531, EC 3.6.1.66). Catalysed by XTP/dITP diphosphohydrolase: ITPA.
* 2'-Deoxyinosine 5'-phosphate => Deoxyinosine. 2'-Deoxyinosine 5'-phosphate + H2O <=> Deoxyinosine + Orthophosphate (R12958, EC 3.1.3.5, 3.1.3.89). Catalysed by 5'-nucleotidase: NT5C, NT5C1A, 122442041, NT5DC4, NT5M, NT5C2; 5'-deoxynucleotidase: HDDC2; 5'-nucleotidase: NT5E.
* Deoxyinosine <=> Hypoxanthine. Deoxyinosine + Orthophosphate <=> Hypoxanthine + 2-Deoxy-D-ribose 1-phosphate (R02748, EC 2.4.2.1). Catalysed by purine-nucleoside phosphorylase: PNP.
* dIDP => 2'-Deoxyinosine 5'-phosphate. dIDP + H2O <=> 2'-Deoxyinosine 5'-phosphate + Orthophosphate (R10235, EC 3.6.1.64). Catalysed by U8 snoRNA-decapping enzyme: NUDT16 (122445335).
* ITP => IDP. ITP + H2O <=> IDP + Orthophosphate (R00719, EC 3.6.1.5). Catalysed by apyrase: ENTPD3, ENTPD8, ENTPD1.
* IDP <=> ITP. ATP + IDP <=> ADP + ITP (R00722, EC 2.7.4.6). Catalysed by nucleoside-diphosphate kinase: NME6, 122424262, NME3, NME4, NME2, NME1, NME7; adenylate/nucleoside-diphosphate kinase: AK9.
* IDP => IMP. IDP + H2O <=> IMP + Orthophosphate (R00961, EC 3.6.1.5, 3.6.1.6, 3.6.1.64). Catalysed by apyrase: ENTPD3, ENTPD8, ENTPD1; ectonucleoside triphosphate diphosphohydrolase 5/6: ENTPD5, ENTPD6; soluble calcium-activated nucleotidase 1: CANT1; ectonucleoside triphosphate diphosphohydrolase 4: ENTPD4; U8 snoRNA-decapping enzyme: NUDT16.
* dAMP <=> dADP. ATP + dAMP <=> ADP + dADP (R01547, EC 2.7.4.3). Catalysed by adenylate kinase: AK7, AK2, 122431327, AK5, AK4, AK1, AK8; adenylate kinase: AK6; adenylate/nucleoside-diphosphate kinase: AK9.
* dAMP => Deoxyadenosine. dAMP + H2O <=> Deoxyadenosine + Orthophosphate (R02088, EC 3.1.3.5, 3.1.3.89). Catalysed by 5'-nucleotidase: NT5C, NT5C1A, 122442041, NT5DC4, NT5M, NT5C2; 5'-deoxynucleotidase: HDDC2; 5'-nucleotidase: NT5E.
* Deoxyadenosine => dAMP. ATP + Deoxyadenosine <=> ADP + dAMP (R02089, EC 2.7.1.76). Catalysed by deoxycitidine/deoxyadenosine/deoxyguanosine kinase: DCK.
* Deoxyadenosine => Deoxyinosine. Deoxyadenosine + H2O <=> Deoxyinosine + Ammonia (R02556, EC 3.5.4.4). Catalysed by adenosine deaminase: ADA; adenosine deaminase CECR1: ADA2.
* Deoxyadenosine <=> Adenine. Deoxyadenosine + Orthophosphate <=> Adenine + 2-Deoxy-D-ribose 1-phosphate (R02557, EC 2.4.2.1). Catalysed by purine-nucleoside phosphorylase: PNP.

## Modules complete in this genome
* Adenine ribonucleotide biosynthesis, IMP => ADP,ATP (M00049)
* Guanine ribonucleotide biosynthesis, IMP => GDP,GTP (M00050)
* Pyrimidine ribonucleotide biosynthesis, UMP => UDP/UTP,CDP/CTP (M00052)
* Deoxyribonucleotide biosynthesis, ADP/GDP/CDP/UDP => dATP/dGTP/dCTP/dUTP (M00053)
* Pyrimidine deoxyribonucleotide biosynthesis, UDP => dTTP (M00938)
* Guanine ribonucleotide degradation, GMP => Urate (M00959)
* Adenine ribonucleotide degradation, AMP => Urate (M00958)
